Reactions with no subsystem in an organism or community that the file does not name
Subsystem of DS_GAPFILLED (AmDeep/Metabolic-Modelling-Project), a genome-scale metabolic model of an organism or community that the file does not name. It holds 33 reactions.

reaction | equation | compartment | EC | gene rule | PMID
rxn00454_c0: L-Methionine:glyoxylate aminotransferase | Glyoxalate + L-Methionine <=> Glycine + 4-methylthio 2-oxobutyrate | cytosol | 2.6.1.73 | - | -
bio1_biomass: Plant Leaf (Core) auto biomass | 0.038 L-Histidine [cytosol] + 0.013 Citrate [cytosol] + 0.13 Glycerol-3-phosphate [cytosol] + 0.037 L-Malate [cytosol] + 0.0001 5-Formyltetrahydrofolate [cytosol] + 0.083 L-Isoleucine [cytosol] + 0.049 L-Methionine [cytosol] + 0.55 4-Coumarate [cytosol] + 0.2271 FRUCTOSE [cytosol] + 0.049 L-Tyrosine [cytosol] + 0.026 GTP [cytosol] + 0.027 UTP [cytosol] + 0.0001 TPP [cytosol] + 0.0001 FMN [cytosol] + 0.21 Cl- [cytosol] + 0.766 UDP-xylose [cytosol] + 0.0001 5-10-Methylenetetrahydrofolate [cytosol] + 0.001 Phosphopantetheine [cytosol] + 0.096 L-Proline [cytosol] + 0.086 cis-Aconitate [cytosol] + 0.13 L-Glutamate [cytosol] + 0.15 Glycine [cytosol] + 0.03 dATP [cytosol] + 0.127 L-Valine [cytosol] + 0.026 dCTP [cytosol] + 0.024 L-Tryptophan [cytosol] + 30 H2O [cytosol] + 0.0001 5-10-Methenyltetrahydrofolate [cytosol] + 0.0001 Pyridoxal phosphate [cytosol] + 0.011 ocdca [cytosol] + 0.000136 CoA [cytosol] + 0.0757 Oxaloacetate [cytosol] + 0.098 L-Aspartate [cytosol] + 0.11 L-Arginine [cytosol] + 0.071 L-Glutamine [cytosol] + 0.029 L-Cysteine [cytosol] + 0.307 K+ [cytosol] + 0.0001 FAD [cytosol] + 0.0001 Tetrahydrofolate [cytosol] + 0.0001 BIOT [cytosol] + 0.0377 beta-D-Ribofuranose [cytosol] + 0.096 L-Lysine [cytosol] + 0.026 dGTP [cytosol] + 0.00013 NADP [cytosol] + 0.000543 S-Adenosyl-L-methionine [cytosol] + 0.039 L-Lactate [cytosol] + 0.0001 5-Methyltetrahydrofolate [cytosol] + 0.1 L-Serine [cytosol] + 0.161 L-Alanine [cytosol] + 0.026 CTP [cytosol] + 0.0001 NADPH [cytosol] + 0.03 TTP [cytosol] + 0.074 L-Phenylalanine [cytosol] + 1.59 ALPHA-D-GLUCOSE [cytosol] + 0.076 Ferulate [cytosol] + 0.0001 10-Formyltetrahydrofolate [cytosol] + 0.000975 Phytonadiol [d0] + 0.056 L-Asparagine [cytosol] + 0.172 L-Leucine [cytosol] + 30.027 ATP [cytosol] + 0.000155 Plastoquinol-9 [cytosol] + 0.0003 NAD [cytosol] + 0.329 Palmitate [cytosol] + 0.0001 2,3-dimethoxy-5-methyl-6-[(2E,6E,10E,14E,18E,22E,26E,30E)-3,7,11,15,19,23,27,31,35-nonamethylhexatriaconta-2,6,10,14,18,22,26,30,34-nonaen-1-yl]benzene-1,4-diol [cytosol] + 0.096 L-Threonine [cytosol] + 0.015 Oleate [cytosol] + 0.00015 NADH [cytosol] => 30 H+ [cytosol] + 0.766 UDP [cytosol] + 30 Phosphate [cytosol] + 0.218 PPi [cytosol] + Biomass [cytosol] + 30 ADP [cytosol] | several | - | - | -
bio2_biomass: Plant Leaf auto biomass | 0.026 GTP [cytosol] + 0.027 UTP [cytosol] + 0.049 L-Tyrosine [cytosol] + 0.0001 5-10-Methylenetetrahydrofolate [cytosol] + 0.0001 TPP [cytosol] + 0.0001 FMN [cytosol] + 0.21 Cl- [cytosol] + 0.766 UDP-xylose [cytosol] + 0.0001 5-Formyltetrahydrofolate [cytosol] + 0.037 L-Malate [cytosol] + 0.083 L-Isoleucine [cytosol] + 0.038 L-Histidine [cytosol] + 0.13 Glycerol-3-phosphate [cytosol] + 0.013 Citrate [cytosol] + 0.55 4-Coumarate [cytosol] + 0.049 L-Methionine [cytosol] + 0.0066 L-Ascorbate [cytosol] + 0.2271 FRUCTOSE [cytosol] + 0.098 L-Aspartate [cytosol] + 0.11 L-Arginine [cytosol] + 0.071 L-Glutamine [cytosol] + 0.029 L-Cysteine [cytosol] + 0.0001 Pyridoxal phosphate [cytosol] + 0.0001 5-10-Methenyltetrahydrofolate [cytosol] + 0.011 ocdca [cytosol] + 0.000136 CoA [cytosol] + 0.0757 Oxaloacetate [cytosol] + 0.0001 FAD [cytosol] + 0.307 K+ [cytosol] + 0.0026 beta-Carotene [cytosol] + 0.13 L-Glutamate [cytosol] + 0.15 Glycine [cytosol] + 0.127 L-Valine [cytosol] + 0.03 dATP [cytosol] + 0.001 Phosphopantetheine [cytosol] + 0.096 L-Proline [cytosol] + 0.086 cis-Aconitate [cytosol] + 0.024 L-Tryptophan [cytosol] + 0.00033 Vitamin E [cytosol] + 30 H2O [cytosol] + 0.026 dCTP [cytosol] + 0.0001 5-Methyltetrahydrofolate [cytosol] + 0.1 L-Serine [cytosol] + 0.026 dGTP [cytosol] + 0.096 L-Lysine [cytosol] + 0.00013 NADP [cytosol] + 0.000543 S-Adenosyl-L-methionine [cytosol] + 0.039 L-Lactate [cytosol] + 0.03 TTP [cytosol] + 0.074 L-Phenylalanine [cytosol] + 1.59 ALPHA-D-GLUCOSE [cytosol] + 0.161 L-Alanine [cytosol] + 0.0001 NADPH [cytosol] + 0.026 CTP [cytosol] + 0.0001 Tetrahydrofolate [cytosol] + 0.0001 BIOT [cytosol] + 0.0377 beta-D-Ribofuranose [cytosol] + 0.329 Palmitate [cytosol] + 0.0001 2,3-dimethoxy-5-methyl-6-[(2E,6E,10E,14E,18E,22E,26E,30E)-3,7,11,15,19,23,27,31,35-nonamethylhexatriaconta-2,6,10,14,18,22,26,30,34-nonaen-1-yl]benzene-1,4-diol [cytosol] + 0.000155 Plastoquinol-9 [cytosol] + 0.0003 NAD [cytosol] + 0.00015 NADH [cytosol] + 0.015 Oleate [cytosol] + 0.096 L-Threonine [cytosol] + 0.0001 10-Formyltetrahydrofolate [cytosol] + 0.076 Ferulate [cytosol] + 0.172 L-Leucine [cytosol] + 30.027 ATP [cytosol] + 0.000975 Phytonadiol [d0] + 0.056 L-Asparagine [cytosol] => 30 Phosphate [cytosol] + 0.218 PPi [cytosol] + 30 H+ [cytosol] + 0.766 UDP [cytosol] + Biomass [cytosol] + 30 ADP [cytosol] | several | - | - | -
rxn37695_c0: R15-RXN | Pyruvate + L-Methionine <=> L-Alanine + 4-methylthio 2-oxobutyrate | cytosol | 2.6.1.88 | - | -
rxn01399_c0: UDPglucose:pyridoxine 5'-O-beta-D-glucosyltransferase | UDP-glucose + Pyridoxol <=> UDP + 5'-O-beta-D-Glucosylpyridoxine | cytosol | 2.4.1.160 | - | -
rxn13149_c0: Hypothetical enzyme | 2 H2O + 2 H+ + 3 Malonyl-CoA => 2 O2 + 2 CoA + 2 CO2 + Pimeloyl-CoA | cytosol | - | - | -
rxn19246_d0: 15-tetracosenoate-CoA ligase | ATP + CoA + Nervonic acid => PPi + AMP + Nervonoyl-CoA | d0 | 6.2.1.3 | - | -
rxn19246_r0: 15-tetracosenoate-CoA ligase | ATP + CoA + Nervonic acid => PPi + AMP + Nervonoyl-CoA | r0 | 6.2.1.3 | - | -
rxn19246_x0: 15-tetracosenoate-CoA ligase | ATP + CoA + Nervonic acid => PPi + AMP + Nervonoyl-CoA | compartment x0 | 6.2.1.3 | - | -
rxn19345_c0: CYSSYNMULTI-RXN | Acetyl-CoA + L-Serine + H2S => CoA + Acetate + L-Cysteine | cytosol | - | - | -
rxn19345_d0: CYSSYNMULTI-RXN | Acetyl-CoA + L-Serine + H2S => CoA + Acetate + L-Cysteine | d0 | - | - | -
rxn19345_m0: CYSSYNMULTI-RXN | Acetyl-CoA + L-Serine + H2S => CoA + Acetate + L-Cysteine | m0 | - | - | -
rxn20617_c0: PROLINE-MULTI.c | ATP + NADPH + L-Glutamate + H+ <=> NADP + ADP + Phosphate + L-Glutamate5-semialdehyde | cytosol | - | - | -
rxn20617_d0: PROLINE-MULTI.c_d0 | ATP + NADPH + L-Glutamate + H+ <=> NADP + ADP + Phosphate + L-Glutamate5-semialdehyde | d0 | - | - | -
rxn24131_c0: UDP-glucose:4-aminobenzoate acylglucosyltransferase | UDP-glucose + H+ + ABEE <=> UDP + p-PAPA-Glc | cytosol | - | - | -
rxn24330_d0: RXN-7614 | ATP + CoA + Succinylbenzoate <=> ADP + Phosphate + Succinylbenzoyl-CoA | d0 | 6.2.1.26 | - | -
rxn24330_x0: RXN-7614 | ATP + CoA + Succinylbenzoate <=> ADP + Phosphate + Succinylbenzoyl-CoA | compartment x0 | 6.2.1.26 | - | -
rxn26754_d0: plastocyanin:ferredoxin oxidoreductase (light-dependent)_d0 | hn + Oxidized-ferredoxins + Plastocyanin-Reduced => Oxidized-Plastocyanins + Reduced-ferredoxins | d0 | 1.97.1.12 | - | -
rxn31768_d0: OPPSYN-RXN | Isopentenyldiphosphate + all-trans-Heptaprenyl diphosphate => PPi + H+ + (2E,6E,10E,14E,18E,22E,26E)-3,7,11,15,19,23,27,31-octamethyldotriaconta-2,6,10,14,18,22,26,30-octaen-1-yl diphosphate | d0 | 2.5.1.- | - | -
rxn37610_d0: (E)-octaprenyl-diphosphate:isopentenyl-diphosphate | Isopentenyldiphosphate + (2E,6E,10E,14E,18E,22E,26E)-3,7,11,15,19,23,27,31-octamethyldotriaconta-2,6,10,14,18,22,26,30-octaen-1-yl diphosphate => PPi + H+ + Solanesyl diphosphate | d0 | 2.5.1.85, 2.5.1.-, 2.5.1.84 | - | -
rxn14012_d0: (E)-nonaprenyl-diphosphate:isopentenyl-diphosphatenonaprenyltranstransferase | Isopentenyldiphosphate + Solanesyl diphosphate => PPi + H+ + all trans Decaprenyl diphosphate | d0 | 2.5.1.- | - | -
rxn31768_m0: OPPSYN-RXN | Isopentenyldiphosphate + all-trans-Heptaprenyl diphosphate => PPi + H+ + (2E,6E,10E,14E,18E,22E,26E)-3,7,11,15,19,23,27,31-octamethyldotriaconta-2,6,10,14,18,22,26,30-octaen-1-yl diphosphate | m0 | 2.5.1.- | - | -
rxn37610_m0: (E)-octaprenyl-diphosphate:isopentenyl-diphosphate | Isopentenyldiphosphate + (2E,6E,10E,14E,18E,22E,26E)-3,7,11,15,19,23,27,31-octamethyldotriaconta-2,6,10,14,18,22,26,30-octaen-1-yl diphosphate => PPi + H+ + Solanesyl diphosphate | m0 | 2.5.1.85, 2.5.1.-, 2.5.1.84 | - | -
rxn14012_m0: (E)-nonaprenyl-diphosphate:isopentenyl-diphosphatenonaprenyltranstransferase | Isopentenyldiphosphate + Solanesyl diphosphate => PPi + H+ + all trans Decaprenyl diphosphate | m0 | 2.5.1.- | - | -
rxn31768_r0: OPPSYN-RXN | Isopentenyldiphosphate + all-trans-Heptaprenyl diphosphate => PPi + H+ + (2E,6E,10E,14E,18E,22E,26E)-3,7,11,15,19,23,27,31-octamethyldotriaconta-2,6,10,14,18,22,26,30-octaen-1-yl diphosphate | r0 | 2.5.1.- | - | -
rxn37610_r0: (E)-octaprenyl-diphosphate:isopentenyl-diphosphate | Isopentenyldiphosphate + (2E,6E,10E,14E,18E,22E,26E)-3,7,11,15,19,23,27,31-octamethyldotriaconta-2,6,10,14,18,22,26,30-octaen-1-yl diphosphate => PPi + H+ + Solanesyl diphosphate | r0 | 2.5.1.85, 2.5.1.-, 2.5.1.84 | - | -
rxn14012_r0: (E)-nonaprenyl-diphosphate:isopentenyl-diphosphatenonaprenyltranstransferase | Isopentenyldiphosphate + Solanesyl diphosphate => PPi + H+ + all trans Decaprenyl diphosphate | r0 | 2.5.1.- | - | -
rxn39245_c0: ATPReduct | ATP + 2 H+ + Red-Thioredoxin => H2O + dATP + Ox-Thioredoxin | cytosol | - | - | -
rxn39246_c0: GTPReduct | GTP + 2 H+ + Red-Thioredoxin => H2O + dGTP + Ox-Thioredoxin | cytosol | - | - | -
rxn39247_c0: CTPReduct | CTP + 2 H+ + Red-Thioredoxin => H2O + dCTP + Ox-Thioredoxin | cytosol | - | - | -
rxn39248_c0: UTPReduct | UTP + 2 H+ + Red-Thioredoxin => H2O + dUTP + Ox-Thioredoxin | cytosol | - | - | -
rxn39251_c0: 5-deoxyribose-1-phosphate isomerase | H+ + 5-Deoxyribose-1-phosphate <=> 5-deoxy-D-ribulose 1-phosphate | cytosol | - | - | -
rxn39252_c0: 5-deoxyribulose-1-phosphate aldolase | 5-deoxy-D-ribulose 1-phosphate <=> 2 H+ + Acetaldehyde + Glycerone-phosphate | cytosol | - | - | -